Pathway: D-Amino acid metabolism - Pseudomonas fluorescens Pf0-1
KEGG pathway pfo00470
Organism: Pseudomonas fluorescens Pf0-1 (Prokaryotes > Bacteria > other Gammaproteobacteria > Pseudomonas)
Genes are placed on KEGG's reference pathway by orthology. The organism may not use every step.
Class: Metabolism > Metabolism of other amino acids

Hydroxyproline degradation, trans-4-hydroxy-L-proline => 2-oxoglutarate (module M00948, complete in this genome)
(1) Hydroxyproline <=> cis-4-Hydroxy-D-proline (R03296, EC 5.1.1.8). Catalysed by 4-hydroxyproline epimerase: Pfl01_2308.
(2) cis-4-Hydroxy-D-proline => 1-Pyrroline-4-hydroxy-2-carboxylate. cis-4-Hydroxy-D-proline + Acceptor <=> 1-Pyrroline-4-hydroxy-2-carboxylate + Reduced acceptor (R11428, EC 1.5.99.-). Catalysed by D-hydroxyproline dehydrogenase: dadA (Pfl01_2305).
(3) 1-Pyrroline-4-hydroxy-2-carboxylate => 2,5-Dioxopentanoate. 1-Pyrroline-4-hydroxy-2-carboxylate + H2O <=> 2,5-Dioxopentanoate + Ammonia (R02280, EC 3.5.4.22). Catalysed by 1-pyrroline-4-hydroxy-2-carboxylate deaminase: Pfl01_2307.
(4) 2,5-Dioxopentanoate => 2-Oxoglutarate. 2,5-Dioxopentanoate + NADP+ + H2O <=> 2-Oxoglutarate + NADPH + H+ (R00264, EC 1.2.1.26). Catalysed by 2,5-dioxopentanoate dehydrogenase: Pfl01_2306, Pfl01_3273, Pfl01_3224.

D-Arginine racemization, D-arginine => L-arginine (module M00947, complete in this genome)
(1) D-Arginine => 5-Guanidino-2-oxopentanoate. D-Arginine + Acceptor + H2O <=> 5-Guanidino-2-oxopentanoate + Ammonia + Reduced acceptor (R11018, EC 1.4.99.6). Catalysed by D-arginine dehydrogenase: Pfl01_0969, Pfl01_2315.
(2) 5-Guanidino-2-oxopentanoate => L-Arginine. 5-Guanidino-2-oxopentanoate + NADH + H+ + Ammonia <=> L-Arginine + NAD+ + H2O (R11031, EC 1.4.1.25). Catalysed by L-arginine dehydrogenase: Pfl01_0970. Alternatively: 5-Guanidino-2-oxopentanoate + NADPH + H+ + Ammonia <=> L-Arginine + NADP+ + H2O (R11032, EC 1.4.1.25). Catalysed by L-arginine dehydrogenase: Pfl01_0970.

Further reactions
L-Alanine <=> D-Alanine (R00401, EC 5.1.1.1). Catalysed by alanine racemase: dadX (Pfl01_5524).
D-Alanine => D-Alanyl-D-alanine. ATP + 2 D-Alanine <=> ADP + Orthophosphate + D-Alanyl-D-alanine (R01150, EC 6.3.2.4). Catalysed by D-alanine-D-alanine ligase: ddlB (Pfl01_4671).
D-Glutamine => D-Glutamate. D-Glutamine + H2O <=> D-Glutamate + Ammonia (R01579, EC 3.5.1.2, 3.5.1.38). Catalysed by glutaminase: Pfl01_3373; glutamin-(asparagin-)ase: Pfl01_1917.
D-Glutamate => UDP-N-acetylmuramoyl-L-alanyl-D-glutamate. ATP + UDP-N-acetylmuramoyl-L-alanine + D-Glutamate <=> ADP + Orthophosphate + UDP-N-acetylmuramoyl-L-alanyl-D-glutamate (R02783, EC 6.3.2.9). Catalysed by UDP-N-acetylmuramoylalanine--D-glutamate ligase: murD (Pfl01_4675).
L-Glutamate <=> D-Glutamate (R00260, EC 5.1.1.3). Catalysed by glutamate racemase: Pfl01_4745.
D-Serine <=> Pyruvate. D-Serine <=> Pyruvate + Ammonia (R00221, EC 4.3.1.18). Catalysed by D-serine dehydratase: Pfl01_3086.
D-Phenylalanine => Phenylpyruvate. D-Phenylalanine + H2O + Quinone <=> Phenylpyruvate + Ammonia + Hydroquinone (R01374, EC 1.4.5.1). Catalysed by D-amino-acid dehydrogenase: dadA (Pfl01_5290), dadA (Pfl01_5526).
D-Cysteine => Pyruvate. D-Cysteine + H2O <=> Hydrogen sulfide + Ammonia + Pyruvate (R01874, EC 4.4.1.15). Catalysed by D-cysteine desulfhydrase: Pfl01_0245.
LL-2,6-Diaminoheptanedioate <=> meso-2,6-Diaminoheptanedioate (R02735, EC 5.1.1.7). Catalysed by diaminopimelate epimerase: dapF (Pfl01_5499), Pfl01_3781.
meso-2,6-Diaminoheptanedioate => L-Lysine. meso-2,6-Diaminoheptanedioate <=> L-Lysine + CO2 (R00451, EC 4.1.1.20). Catalysed by diaminopimelate decarboxylase: lysA (Pfl01_5498).

Modules complete in this genome
D-Arginine racemization, D-arginine => L-arginine (M00947)
Hydroxyproline degradation, trans-4-hydroxy-L-proline => 2-oxoglutarate (M00948)
